AGORA2 Bacillus subtilis subsp subtilis str BSP1: Propanoate metabolism
Organism: Bacillus subtilis subsp subtilis str BSP1
8 reactions and 12 genes.

1. Acetoacetyl Coenzyme A:Acetate Coa-Transferase, EC 6.2.1.16
   Acetoacetate + ATP + CoA → Acetoacetyl-CoA + AMP + Diphosphate  (cytosol)
   Genes: (A7A1_RS10985 or A7A1_RS06665 or A7A1_RS15215 or A7A1_RS15260 or A7A1_RS18420) and A7A1_RS10985

2. Acetate Coenzyme A Ligase (ADP-Forming), EC 6.2.1.13
   ATP + CoA + Propionate → ADP + phosphate + Propanoyl-CoA  (cytosol)
   Genes: A7A1_RS06080 and unknown gene

3. 2-Methylcitrate Synthase, EC 2.3.3.5
   H2O + Oxaloacetate + Propanoyl-CoA → 2-methylcitrate(3-) + CoA + H+  (cytosol)
   Genes: A7A1_RS08805

4. 2-methylcitrate dehydratase, EC 4.2.1.79
   2-methylcitrate(3-) → (Z)-but-2-ene-1,2,3-tricarboxylate + H2O  (cytosol)
   Genes: A7A1_RS08810

5. 2-Methylisocitrate Dehydratase, EC 4.2.1.99
   (Z)-but-2-ene-1,2,3-tricarboxylate + H2O ⇌ (2S,3R)-3-hydroxybutane-1,2,3-tricarboxylate  (cytosol)
   Genes: A7A1_RS11125

6. methylisocitrate lyase, EC 4.1.3.30
   (2S,3R)-3-hydroxybutane-1,2,3-tricarboxylate ⇌ Pyruvate + Succinate  (cytosol)
   Genes: A7A1_RS08815

7. Phosphate acetyltransferase, EC 2.3.1.8
   phosphate + Propanoyl-CoA → CoA + Propanoyl phosphate  (cytosol)
   Genes: A7A1_RS01775

8. Propionate kinase, EC 2.7.2.1
   ADP + Propanoyl phosphate ⇌ ATP + Propionate  (cytosol)
   Genes: A7A1_RS06190